De Novo Triacylglycerol Biosynthesis TG(22:0/15:0/22:1(13Z)) (SMP0133910, PW135578)

Organism: Mus musculus
Category: Metabolite Pathway / Metabolic
Propagated by homology from PW020383

Summary:
A triglyceride (TG, triacylglycerol, TAG, or triacylglyceride) is an ester derived from glycerol and three fatty acids. Triglycerides are the main constituents of body fat in humans and other animals, as well as vegetable fat. They are also present in the blood to enable the bidirectional transference of adipose fat and blood glucose from the liver, and are a major component of human skin oils. (Wikipedia) De novo biosynthesis of triglycerides is also known as the phosphatidic acid pathway, and it is mainly associated with the liver and adipose tissue. All membrane-localized enzymes are coloured dark green in the image. First, dihydroxyacetone phosphate (or glycerone phosphate) from glycolysis is used by the cytosolic enzyme glycerol-3-phosphate dehydrogenase [NAD(+)] to synthesize sn-glycerol 3-phosphate. Second, the mitochondrial outer membrane enzyme glycerol-3-phosphate acyltransferase esterifies an acyl-group to the sn-1 position of sn-glycerol 3-phosphate to form 1-acyl-sn-glycerol 3-phosphate (lysophosphatidic acid or LPA). The next three steps are localized to the endoplasmic reticulum membrane. The enzyme 1-acyl-sn-glycerol-3-phosphate acyltransferase converts LPA into phosphatidic acid (1,2-diacyl-sn-glycerol 3-phosphate) by esterifying an acyl-group to the sn-2 position of the glycerol backbone. Next, magnesium-dependent phosphatidate phosphatase catalyzes the conversion of phosphatidic acid into diacylglycerol. Last, the enzyme diacylglycerol O-acyltransferase synthesizes triacylglycerol from diacylglycerol and a fatty acyl-CoA.

Reactions among these elements:
1. Dihydroxyacetone phosphate + NADH => Glycerol 3-phosphate + NAD; catalysed by Glycerol-3-phosphate dehydrogenase [NAD(+)], cytoplasmic (Gpd1)
2. Docosanoyl-CoA + Glycerol 3-phosphate => Coenzyme A + LysoPA(22:0/0:0); catalysed by Glycerol-3-phosphate acyltransferase (Gpam)
3. LysoPA(22:0/0:0) + Pentadecanoyl-CoA => Coenzyme A + PA(22:0/15:0); catalysed by 1-Acyl-sn-glycerol-3-phosphate acyltransferase (Agpat2)
4. PA(22:0/15:0) + Water => DG(22:0/15:0/0:0) + Phosphate; catalysed by Phosphatidate phosphatase (Lpin1)
5. DG(22:0/15:0/0:0) + Erucoyl-CoA => TG(22:0/15:0/22:1(13Z)) + Coenzyme A; catalysed by Diacylglycerol O-acyltransferase

Proteins:
Glycerol-3-phosphate dehydrogenase [NAD(+)], cytoplasmic (Gpd1, P13707)

Metabolites:
Coenzyme A; DG(22:0/15:0/0:0); Dihydroxyacetone phosphate; Docosanoyl-CoA; Erucoyl-CoA; Glycerol 3-phosphate; Hydrogen Ion; LysoPA(22:0/0:0); NAD; NADH; PA(22:0/15:0); Pentadecanoyl-CoA; Phosphate; TG(22:0/15:0/22:1(13Z)); Water

References:
PMID 3027100, PMID 3755721, PMID 3015943, PMID 1721057, PMID 16682971, PMID 16141072, PMID 9299423, PMID 14656967, PMID 15367102, PMID 11792863, PMID 11138012, PMID 9789033